Cardiolipin Biosynthesis CL(14:0/i-14:0/i-20:0/21:0) (SMP0203273)

Organism: Homo sapiens
Category: Metabolic

Summary
Cardiolipin (CL) is an important component of the inner mitochondrial membrane where it constitutes about 20% of the total lipid composition. It is essential for the optimal function of numerous enzymes that are involved in mitochondrial energy metabolism (Wikipedia). Cardiolipin biosynthesis occurs mainly in the mitochondria, but there also exists an alternative synthesis route for CDP-diacylglycerol that takes place in the endoplasmic reticulum. This second route may supplement this pathway. All membrane-localized enzymes are coloured dark green in the image. First, dihydroxyacetone phosphate (or glycerone phosphate) from glycolysis is used by the cytosolic enzyme glycerol-3-phosphate dehydrogenase [NAD(+)] to synthesize sn-glycerol 3-phosphate. Second, the mitochondrial outer membrane enzyme glycerol-3-phosphate acyltransferase esterifies an acyl-group to the sn-1 position of sn-glycerol 3-phosphate to form 1-acyl-sn-glycerol 3-phosphate (lysophosphatidic acid or LPA). Third, the enzyme 1-acyl-sn-glycerol-3-phosphate acyltransferase converts LPA into phosphatidic acid (PA or 1,2-diacyl-sn-glycerol 3-phosphate) by esterifying an acyl-group to the sn-2 position of the glycerol backbone. PA is then transferred to the inner mitochondrial membrane to continue cardiolipin synthesis. Fourth, magnesium-dependent phosphatidate cytidylyltransferase catalyzes the conversion of PA into CDP-diacylglycerol. Fifth, CDP-diacylglycerol--glycerol-3-phosphate 3-phosphatidyltransferase synthesizes phosphatidylglycerophosphate (PGP). Sixth, phosphatidylglycerophosphatase and protein-tyrosine phosphatase dephosphorylates PGP to form phosphatidylglycerol (PG). Last, cardiolipin synthase catalyzes the synthesis of cardiolipin by transferring a phosphatidyl group from a second CDP-diacylglycerol to PG. It requires a divalent metal cation cofactor.

References
PMID 16678169, PMID 21173190, PMID 22409430, PMID 18238778, PMID 16460752, PMID 24549054, PMID 7772607, PMID 14702039, PMID 17974005